A KEGG organism pathway
Organism: Methanosphaera sp. BMS (Prokaryotes > Archaea > Methanobacteriota > Methanosphaera)
Derived from the reference map by orthology, which does not show that the pathway is active here.

Reaction sequence 1
(1) D-Fructose 6-phosphate => D-Glucosamine 6-phosphate. L-Glutamine + D-Fructose 6-phosphate <=> L-Glutamate + D-Glucosamine 6-phosphate (R00768, EC 2.6.1.16). Catalysed by glutamine---fructose-6-phosphate transaminase (isomerizing): AW729_00415, AW729_09785.
(2) D-Glucosamine 6-phosphate <=> alpha-D-Glucosamine 1-phosphate. alpha-D-Glucosamine 1-phosphate <=> D-Glucosamine 6-phosphate (R02060, EC 5.4.2.10). Catalysed by phosphoglucosamine mutase: AW729_09135.
(3) alpha-D-Glucosamine 1-phosphate => N-Acetyl-alpha-D-glucosamine 1-phosphate. Acetyl-CoA + alpha-D-Glucosamine 1-phosphate <=> CoA + N-Acetyl-alpha-D-glucosamine 1-phosphate (R05332, EC 2.3.1.157). Catalysed by UDP-N-acetylglucosamine diphosphorylase / glucose-1-phosphate thymidylyltransferase / UDP-N-acetylgalactosamine diphosphorylase / glucosamine-1-phosphate N-acetyltransferase / galactosamine-1-phosphate N-acetyltransferase: AW729_09130.
(4) N-Acetyl-alpha-D-glucosamine 1-phosphate => UDP-N-acetyl-alpha-D-glucosamine. UTP + N-Acetyl-alpha-D-glucosamine 1-phosphate <=> Diphosphate + UDP-N-acetyl-alpha-D-glucosamine (R00416, EC 2.7.7.23). Catalysed by UDP-N-acetylglucosamine diphosphorylase / glucose-1-phosphate thymidylyltransferase / UDP-N-acetylgalactosamine diphosphorylase / glucosamine-1-phosphate N-acetyltransferase / galactosamine-1-phosphate N-acetyltransferase: AW729_09130.

Reaction sequence 2
(1) UDP-glucose <=> UDP-alpha-D-galactose (R00291, EC 5.1.3.2). Catalysed by UDP-glucose 4-epimerase: AW729_10365, AW729_06895, AW729_06940.
(2) UDP-alpha-D-galactose <=> UDP-alpha-D-galactofuranose (R00505, EC 5.4.99.9). Catalysed by UDP-galactopyranose mutase: AW729_06905.

Reaction sequence 3 (genes listed for only part of it)
(1) D-Fructose 6-phosphate => D-Glucosamine 6-phosphate. Reaction R00768 (AW729_00415, AW729_09785), as in step 1 of reaction sequence 1.
(2) D-Glucosamine 6-phosphate <=> D-Galactosamine 6-phosphate. Reaction R12220. No gene is listed for this step.
(3) D-Galactosamine 6-phosphate <=> alpha-D-Galactosamine 1-phosphate. Reaction R12221. No gene is listed for this step.
(4) alpha-D-Galactosamine 1-phosphate => N-Acetyl-alpha-D-galactosamine 1-phosphate. Acetyl-CoA + alpha-D-Galactosamine 1-phosphate <=> CoA + N-Acetyl-alpha-D-galactosamine 1-phosphate (R12242, EC 2.3.1.276). Catalysed by UDP-N-acetylglucosamine diphosphorylase / glucose-1-phosphate thymidylyltransferase / UDP-N-acetylgalactosamine diphosphorylase / glucosamine-1-phosphate N-acetyltransferase / galactosamine-1-phosphate N-acetyltransferase: AW729_09130.
(5) N-Acetyl-alpha-D-galactosamine 1-phosphate <=> UDP-N-acetyl-D-galactosamine. UTP + N-Acetyl-alpha-D-galactosamine 1-phosphate <=> Diphosphate + UDP-N-acetyl-D-galactosamine (R10183, EC 2.7.7.83). Catalysed by UDP-N-acetylglucosamine diphosphorylase / glucose-1-phosphate thymidylyltransferase / UDP-N-acetylgalactosamine diphosphorylase / glucosamine-1-phosphate N-acetyltransferase / galactosamine-1-phosphate N-acetyltransferase: AW729_09130.

Reaction sequence 4 (genes listed for only part of it)
(1) alpha-D-Glucose => alpha-D-Glucose 6-phosphate. Reaction R01786 or R02189. No gene is listed for this step.
(2) alpha-D-Glucose 6-phosphate <=> D-Glucose 1-phosphate. D-Glucose 1-phosphate <=> alpha-D-Glucose 6-phosphate (R00959, EC 5.4.2.2). Catalysed by phosphomannomutase / phosphoglucomutase: AW729_05860.
(3) D-Glucose 1-phosphate <=> UDP-glucose. UTP + D-Glucose 1-phosphate <=> Diphosphate + UDP-glucose (R00289, EC 2.7.7.9). Catalysed by UTP--glucose-1-phosphate uridylyltransferase: AW729_10305, AW729_03830.

Further reactions
  UDP-glucose => UDP-glucuronate. UDP-glucose + H2O + 2 NAD+ <=> UDP-glucuronate + 2 NADH + 2 H+ (R00286, EC 1.1.1.22). Catalysed by UDPglucose 6-dehydrogenase: AW729_01025, AW729_06075.
  D-Mannose 6-phosphate <=> D-Mannose 1-phosphate (R01818, EC 5.4.2.8). Catalysed by phosphomannomutase / phosphoglucomutase: AW729_05860.
  UDP-N-acetyl-alpha-D-glucosamine <=> UDP-N-acetyl-D-galactosamine (R00418, EC 5.1.3.7). Catalysed by UDP-N-acetylglucosamine/UDP-N-acetyl-alpha-D-glucosaminouronate 4-epimerase: AW729_06895.
  UDP-N-acetyl-alpha-D-glucosamine <=> UDP-N-acetyl-D-mannosamine (R00420, EC 5.1.3.14). Catalysed by UDP-N-acetylglucosamine 2-epimerase (non-hydrolysing): AW729_05125.
  D-Glucose 1-phosphate => dTDP-glucose. dTTP + D-Glucose 1-phosphate <=> Diphosphate + dTDP-glucose (R02328, EC 2.7.7.24). Catalysed by UDP-N-acetylglucosamine diphosphorylase / glucose-1-phosphate thymidylyltransferase / UDP-N-acetylgalactosamine diphosphorylase / glucosamine-1-phosphate N-acetyltransferase / galactosamine-1-phosphate N-acetyltransferase: AW729_09130.
  UDP-L-arabinose <=> UDP-L-arabinofuranose (R09009, EC 5.4.99.9). Catalysed by UDP-galactopyranose mutase: AW729_06905.

Other genes on the map
  AW729_05130: UDP-N-acetyl-D-mannosaminuronic acid dehydrogenase [K02472; EC 1.1.1.336]
  AW729_01890: hypothetical protein [K02474; EC 1.1.1.136, 1.1.1.-]
  AW729_04020: GDP-mannose 4,6 dehydratase [K01711, K15856; EC 4.2.1.47, 1.1.1.281]

Compounds on the reference map, across all species
UDP-glucose; D-Glucose; UDP-N-acetyl-alpha-D-glucosamine; UDP-alpha-D-galactose; D-Fructose 6-phosphate; D-Fructose; GDP-mannose; D-Glucose 1-phosphate; CMP-N-acetylneuraminate; N-Acetyl-D-glucosamine; D-Mannose; UDP-glucuronate; D-Xylose; UDP-D-xylose; D-Glucuronate; UDP-N-acetyl-D-galactosamine; D-Arabinose; L-Arabinose; alpha-D-Glucose; N-Acetylneuraminate; D-Mannose 6-phosphate; GDP-L-fucose; D-Glucosamine; D-Galacturonate; D-Glucosamine 6-phosphate; N-Acetyl-D-glucosamine 6-phosphate; GDP-glucose; alpha-D-Galactose 1-phosphate; Chitin; ADP-glucose; CDP-glucose; UDP-D-galacturonate; D-Mannose 1-phosphate; N-Acetyl-D-mannosamine; alpha-D-Glucose 6-phosphate; Pectin; Chitosan; UDP-L-arabinose; GDP-D-mannuronate; alpha-D-Galactose; Ferricytochrome b5; Ferrocytochrome b5; L-Fucose; UDP-N-acetylmuramate; N-Acetyl-D-galactosamine; UDP-N-acetyl-D-mannosamine; CDP-4-dehydro-6-deoxy-D-glucose; GDP-4-dehydro-6-deoxy-D-mannose; UDP-apiose; Chitobiose; CDP-abequose; UDP-L-rhamnose; GDP-L-galactose; 1,4-beta-D-Xylan; Arabinan; N-Acetylmuramate; GDP-6-deoxy-D-talose; L-Fucose 1-phosphate; GDP-6-deoxy-D-mannose; N-Glycoloyl-neuraminate; CDP-3,6-dideoxy-D-glucose; CDP-3,6-dideoxy-D-mannose; CMP-N-glycoloylneuraminate; UDP-alpha-D-galactofuranose; beta-L-Arabinose 1-phosphate; 1-Phospho-alpha-D-galacturonate; UDP-4-dehydro-6-deoxy-D-glucose; N-Acetyl-D-mannosamine 6-phosphate; CDP-4-dehydro-3,6-dideoxy-D-glucose; N-Acetyl-alpha-D-glucosamine 1-phosphate; UDP-N-acetyl-2-amino-2-deoxy-D-glucuronate; UDP-2-acetamido-4-dehydro-2,6-dideoxyglucose; UDP-2-acetamido-4-amino-2,4,6-trideoxy-alpha-D-glucose; UDP-N-acetyl-3-(1-carboxyvinyl)-D-glucosamine; D-Glucuronate 1-phosphate; D-Glucosaminide; alpha-D-Glucosamine 1-phosphate; UDP-N-acetyl-D-mannosaminouronate; N-Acetylneuraminate 9-phosphate; D-Galactosamine 6-phosphate; UDP-6-sulfoquinovose; UDP-N-acetyl-D-galactosaminuronic acid; GDP-L-gulose; UDP-L-Ara4N; UDP-L-Ara4FN; UDP-L-Ara4O; Undecaprenyl phosphate alpha-L-Ara4FN; Undecaprenyl phosphate alpha-L-Ara4N; alpha-D-Arabinopyranose 1-phosphate; N-Acetylmuramic acid 6-phosphate; GDP-D-arabinopyranose; CDP-4-dehydro-3,6-dideoxy-D-glucose epimer; CDP-ascarylose; UDP-4-keto-rhamnose; N-Acetyl-alpha-D-galactosamine 1-phosphate; UDP-L-arabinofuranose; UDP-2,3-diacetamido-2,3-dideoxy-alpha-D-glucuronate; UDP-2,3-diacetamido-2,3-dideoxy-alpha-D-mannuronate; 1,6-Anhydro-N-acetyl-beta-muramate; UDP-2-acetamido-2,6-dideoxy-beta-L-arabino-hexos-4-ulose; UDP-4-amino-4,6-dideoxy-N-acetyl-beta-L-altrosamine; UDP-2,4-bis(acetamido)-2,4,6-trideoxy-beta-L-altropyranose; 2,4-Bis(acetamido)-2,4,6-trideoxy-beta-L-altropyranose; Pseudaminic acid; CMP-pseudaminic acid; UDP-N,N'-diacetylbacillosamine; UDP-2-acetamido-3-amino-2,3-dideoxy-alpha-D-glucuronate; UDP-2-acetamido-2-deoxy-alpha-D-ribo-hex-3-uluronate; N,N'-Diacetyllegionaminate; CMP-N,N'-diacetyllegionaminate; 2,4-Diacetamido-2,4,6-trideoxy-D-mannopyranose; GDP-4-amino-4,6-dideoxy-alpha-D-mannose; GDP-4-acetamido-4,6-dideoxy-alpha-D-mannose; 3-Deoxy-D-glycero-D-galacto-non-2-ulopyranosonate; N-Acetylmuramic acid alpha-1-phosphate; 3-Deoxy-D-glycero-D-galacto-non-2-ulopyranosonate 9-phosphate; CMP-3-deoxy-D-glycero-D-galacto-non-2-ulopyranosonate; alpha-D-Galactosamine 1-phosphate

This pathway is Amino sugar and nucleotide sugar metabolism - Methanosphaera sp. BMS.
KEGG pathway metb00520
Class: Metabolism > Carbohydrate metabolism

Modules complete in this genome
  UDP-GlcNAc biosynthesis, prokaryotes, Fru-6P => UDP-GlcNAc (M00909)
  UDP-Galf biosynthesis, UDP-Glc => UDP-Galf (M01004)

Related pathways
  Glycolysis / Gluconeogenesis; Pentose and glucuronate interconversions; Fructose and mannose metabolism; Galactose metabolism; Starch and sucrose metabolism; Polyketide sugar unit biosynthesis; Acarbose and validamycin biosynthesis
